L-tyrosine biosynthesis I in an organism or community that the file does not name
Subsystem of R_bromii_L263 (cumbof/muODE), a genome-scale metabolic model of an organism or community that the file does not name. It holds 14 reactions and 3 genes.

reaction | equation | compartment | EC | gene rule | PMID
Chorismate pyruvatemutase | Chorismate → Prephenate | cytosol | 5.4.99.5 | - | -
Prephenate:NAD+ oxidoreductase(decarboxylating) | NAD + Prephenate → CO2 + NADH + p-hydroxyphenylpyruvate | cytosol | 1.3.1.12 | NZ_DS480318_1_62 | -
L-Tyrosine:2-oxoglutarate aminotransferase | 2-Oxoglutarate + L-Tyrosine ⇌ L-Glutamate + p-hydroxyphenylpyruvate | cytosol | 2.6.1.1, 2.6.1.57, 2.6.1.27 | NZ_DS480312_1_502 or NZ_DS480325_1_35 | -
L-Aspartate:2-oxoglutarate aminotransferase | 2-Oxoglutarate + L-Aspartate ⇌ L-Glutamate + Oxaloacetate | cytosol | 2.6.1.1, 2.6.1.57, 2.6.1.27 | NZ_DS480312_1_502 or NZ_DS480325_1_35 | -
L-Tryptophan:2-oxoglutarate aminotransferase | 2-Oxoglutarate + L-Tryptophan ⇌ L-Glutamate + Indolepyruvate | cytosol | 2.6.1.1, 2.6.1.57, 2.6.1.27 | NZ_DS480312_1_502 or NZ_DS480325_1_35 | -
L-Phenylalanine:2-oxoglutarate aminotransferase | 2-Oxoglutarate + L-Phenylalanine ⇌ L-Glutamate + Phenylpyruvate | cytosol | 2.6.1.1, 2.6.1.57, 2.6.1.27 | NZ_DS480312_1_502 or NZ_DS480325_1_35 | -
L-Cysteine:2-oxoglutarate aminotransferase | 2-Oxoglutarate + L-Cysteine ⇌ L-Glutamate + Mercaptopyruvate | cytosol | 2.6.1.1, 2.6.1.57, 2.6.1.27 | NZ_DS480312_1_502 or NZ_DS480325_1_35 | -
L-Cysteate:2-oxoglutarate aminotransferase | 2-Oxoglutarate + L-Cysteate ⇌ L-Glutamate + 3-Sulfopyruvate | cytosol | 2.6.1.1, 2.6.1.57, 2.6.1.27 | NZ_DS480312_1_502 or NZ_DS480325_1_35 | -
3-Sulfino-L-alanine:2-oxoglutarate aminotransferase | 2-Oxoglutarate + 3-Sulfinoalanine ⇌ L-Glutamate + 3-Sulfinopyruvate | cytosol | 2.6.1.1, 2.6.1.57, 2.6.1.27 | NZ_DS480312_1_502 or NZ_DS480325_1_35 | -
5-Hydroxy-L-tryptophan:2-oxoglutarate aminotransferase | 2-Oxoglutarate + 5-Hydroxy-L-tryptophan ⇌ L-Glutamate + 5-Hydroxyindolepyruvate | cytosol | 2.6.1.1, 2.6.1.57, 2.6.1.27 | NZ_DS480312_1_502 or NZ_DS480325_1_35 | -
2-keto-4-methylthiobutyrate transamination | L-Glutamate + 4-methylthio 2-oxobutyrate ⇌ 2-Oxoglutarate + L-Methionine | cytosol | 2.6.1.1, 2.6.1.57, 2.6.1.27 | NZ_DS480312_1_502 or NZ_DS480325_1_35 | -
L-erythro-4-Hydroxyglutamate:2-oxoglutarate aminotransferase | 2-Oxoglutarate + (2S,4R)-2-amino-4-hydroxypentanedioate ⇌ L-Glutamate + (2R)-2-hydroxy-4-oxopentanedioate | cytosol | 2.6.1.1, 2.6.1.57, 2.6.1.27 | NZ_DS480312_1_502 or NZ_DS480325_1_35 | -
methionine aminotransferase | L-Tyrosine + 4-methylthio 2-oxobutyrate ⇌ L-Methionine + p-hydroxyphenylpyruvate | cytosol | 2.6.1.1, 2.6.1.57, 2.6.1.5, 2.6.1.27 | NZ_DS480312_1_502 or NZ_DS480325_1_35 | -
L-arogenate:2-oxoglutarate aminotransferase | Oxaloacetate + Pretyrosine ⇌ L-Aspartate + Prephenate | cytosol | 2.6.1.1, 2.6.1.57, 2.6.1.27 | NZ_DS480312_1_502 or NZ_DS480325_1_35 | -

Genes: NZ_DS480312_1_502, NZ_DS480325_1_35, NZ_DS480318_1_62